521097.5 (emmamglass/PATHGENN): Cysteine and methionine metabolism
Organism: Capnocytophaga ochracea DSM 7271
19 reactions and 24 genes.
The model file names no subsystems; reactions are grouped by the subsystem or pathway that their identifiers have in BiGG, VMH, KEGG or MetaCyc, so a group may be only a fragment of its pathway.
Gene identifiers with a prefix, such as cbat:M666_14645, appear to be sequence matches in KEGG and can belong to other species.

reaction | equation | compartment | EC | gene rule | PMID
5'-methylthioadenosine nucleosidase | 5-Methylthioadenosine + H2O ⇌ 5-Methylthio-D-ribose + Adenine | cytosol | 3.2.2.16, 3.2.2.9 | cbat:M666_14645 or coc:Coch_2188 | -
S-Adenosyl-L-homocysteine homocysteinylribohydrolase | H2O + S-Adenosyl-homocysteine ⇌ S-Ribosylhomocysteine + Adenine | cytosol | 3.2.2.9 | cbat:M666_14645 or coc:Coch_2188 | -
S-(5-deoxy-D-ribos-5-yl)-L-homocysteine homocysteine-lyase[(4S)-4,5-dihydroxypentan-2,3-dione-forming] | S-Ribosylhomocysteine → N-(3-Oxododecanoyl)homoserine lactone + Homocysteine | cytosol | 4.4.1.21 | coc:Coch_1216 | -
5-Methyltetrahydropteroyltriglutamate---Homocysteine S-Methyltransferase | 5-Methyltetrahydropteroyltri-L-glutamate + Homocysteine → Tetrahydropteroyltri-L-glutamate + L-Methionine | cytosol | 2.1.1.14 | coc:Coch_1731 | -
Methionine Adenosyltransferase | H2O + ATP + L-Methionine → Phosphate + PPi + S-Adenosyl-L-methionine + H+ | cytosol | 2.5.1.6 | coc:Coch_0271 | -
DNA (cytosine-5-)-methyltransferase | DNA cytosine + S-Adenosyl-L-methionine ⇌ DNA 5-methylcytosine + S-Adenosyl-homocysteine + H+ | cytosol | 2.1.1.37 | dsw:QR90_05065 or gle:CJD39_08640 or sgq:SGLAD_v1c04160 or coc:Coch_0822 or coc:Coch_0883 or nmd:NMBG2136_0292 or echg:FY206_05140 | -
5-Methyltetrahydrofolate:L-homocysteine S-methyltransferase | Homocysteine + 5-Methyltetrahydrofolate ⇌ L-Methionine + Tetrahydrofolate | cytosol | 2.1.1.13 | daa:AKL17_2636 | -
L-Cystine L-Cysteine-Lyase (Deaminating) | L-Cystine + H2O ⇌ Thiocysteine + NH3 + Pyruvate | cytosol | 4.4.1.1, 4.4.1.8 | coc:Coch_1685 or coc:Coch_0087 | -
Homoserine O-Succinyltransferase | L-Homoserine + Succinyl-CoA → O-Succinyl-L-homoserine + CoA | cytosol | 2.3.1.46 | coc:Coch_0409 or meye:TL18_05865 | -
Acetyl-CoA:L-homoserine O-acetyltransferase | Acetyl-CoA + L-Homoserine → O-Acetyl-L-homoserine + CoA | cytosol | 2.3.1.31 | coc:Coch_0409 or meye:TL18_05865 | -
L-Serine hydro-lyase (deaminating) | L-Serine ⇌ Dehydroalanine + H2O | cytosol | 4.3.1.17 | coc:Coch_2109 | -
Serine Acetyltransferase | Acetyl-CoA + L-Serine ⇌ O-Acetyl-L-serine + CoA | cytosol | 2.3.1.30 | coc:Coch_1821 | -
Cysteine Synthase | H2S + O-Acetyl-L-serine → Acetate + L-Cysteine | cytosol | 2.5.1.47, 2.5.1.65 | pfla:Pflav_073950 or coc:Coch_1822 | -
L-Cysteine Hydrogen-Sulfide-Lyase (Deaminating; Pyruvate-Forming) | L-Cysteine + H2O → NH3 + Pyruvate + H+ + H2S | cytosol | 4.1.99.1, 4.4.1.1, 4.4.1.28 | coc:Coch_1685 or coc:Coch_0087 | -
CGT | Mercaptopyruvate + L-Glutamate ⇌ 2-Oxoglutarate + L-Cysteine | cytosol | 2.6.1.1, 2.6.1.3 | coc:Coch_1623 or coc:Coch_2047 | -
L-Cysteate:2-oxoglutarate aminotransferase | L-Cysteate + 2-Oxoglutarate ⇌ 3-Sulfopyruvate + L-Glutamate | cytosol | 2.6.1.1 | coc:Coch_1623 or coc:Coch_2047 | -
3-Sulfino-L-Alanine:2-Oxoglutarate Aminotransferase | 3-Sulfinoalanine + 2-Oxoglutarate ⇌ 3-Sulfinopyruvate + L-Glutamate | cytosol | 2.6.1.1 | coc:Coch_1623 or coc:Coch_2047 | -
(R)-2-hydroxyacid:NAD+ oxidoreductase | (2R)-3-Sulfolactate + NAD ⇌ NADH + H+ + 3-Sulfopyruvate | cytosol | 1.1.1.272, 1.1.1.337 | coc:Coch_1689 | -
Beta-cystathionase | H2O + (2R)-2-azaniumyl-4-{[(2R)-2-azaniumyl-2-carboxylatoethyl]sulfanyl}butanoate → NH3 + Pyruvate + Homocysteine | cytosol | 4.4.1.8 | coc:Coch_0087 | -